Glycine, serine and threonine metabolism in Lactiplantibacillus plantarum
Subsystem of Lactobacillus plantarum strain Lp90 (Tjmoutinho/Lactobacillus), a genome-scale metabolic model of Lactiplantibacillus plantarum. It holds 21 reactions and 28 genes.
The model file names no subsystems; reactions are grouped by the subsystem or pathway that their identifiers have in BiGG, VMH, KEGG or MetaCyc, so a group may be only a fragment of its pathway.

- ATP + L-Aspartate <-> ADP + 4-Phospho-L-aspartate in the cytosol. ATP:L-aspartate 4-phosphotransferase (EC 2.7.2.4), encoded by (1590_._142_._peg_._2124 or 1590_._142_._peg_._906) or 1590_._142_._peg_._478.
- NADPH + H+ + 4-Phospho-L-aspartate -> NADP + Phosphate + L-Aspartate4-semialdehyde in the cytosol. L-Aspartate-4-semialdehyde:NADP+ oxidoreductase (phosphorylating) (EC 1.2.1.11), encoded by 1590_._142_._peg_._2348 or 1590_._142_._peg_._2348.
- NAD + L-Homoserine <-> NADH + H+ + L-Aspartate4-semialdehyde in the cytosol. L-Homoserine:NAD+ oxidoreductase (EC 1.1.1.3), encoded by (1590_._142_._peg_._2318 or 1590_._142_._peg_._516) or (1590_._142_._peg_._2318 or 1590_._142_._peg_._516).
- NADP + L-Homoserine <-> NADPH + H+ + L-Aspartate4-semialdehyde in the cytosol. L-Homoserine:NADP+ oxidoreductase (EC 1.1.1.3), encoded by (1590_._142_._peg_._2318 or 1590_._142_._peg_._516) or (1590_._142_._peg_._2318 or 1590_._142_._peg_._516).
- ATP + Glycerate <-> ADP + H+ + 3-Phosphoglycerate in the cytosol. ATP:(R)-glycerate 3-phosphotransferase (EC 2.7.1.31), encoded by 1590_._142_._peg_._2924.
- NAD + 3-Phosphoglycerate <-> NADH + H+ + 3-Phosphonooxypyruvate in the cytosol. 3-Phospho-D-glycerate:NAD+ 2-oxidoreductase (EC 1.1.1.95), encoded by 1590_._142_._peg_._194 or 1590_._142_._peg_._2520.
- 2-Oxoglutarate + phosphoserine <-> L-Glutamate + 3-Phosphonooxypyruvate in the cytosol. 3-Phosphoserine:2-oxoglutarate aminotransferase (EC 2.6.1.52), encoded by 1590_._142_._peg_._195.
- NADP + Glycerate <-> NADPH + H+ + Hydroxypyruvate in the cytosol. D-Glycerate:NADP+ 2-oxidoreductase (EC 1.1.1.79, 1.1.1.81), encoded by 1590_._142_._peg_._645 or 1590_._142_._peg_._645.
- NAD + Glycerate <-> NADH + H+ + Hydroxypyruvate in the cytosol. D-Glycerate:NAD+ 2-oxidoreductase (EC 1.1.1.26, 1.1.1.29, 1.1.1.81), encoded by 1590_._142_._peg_._645 or 1590_._142_._peg_._645 or 1590_._142_._peg_._645.
- ATP + L-Homoserine <-> ADP + H+ + O-Phospho-L-homoserine in the cytosol. ATP:L-homoserine O-phosphotransferase (EC 2.7.1.39), encoded by 1590_._142_._peg_._517.
- H2O + O-Phospho-L-homoserine -> Phosphate + L-Threonine in the cytosol. O-phospho-L-homoserine phosphate-lyase (adding water;L-threonine-forming) (EC 4.2.3.1, 4.2.99.2), encoded by 1590_._142_._peg_._2493.
- Glycine + L-Arginine <-> Ornithine + Glycocyamine in the cytosol. L-Arginine:glycine amidinotransferase (EC 2.1.4.1), encoded by 1590_._142_._peg_._3121.
- NADP + Choline <-> NADPH + H+ + Betaine aldehyde in the cytosol. rxn12191 (EC 1.1.1.-, 1.1.1.1), encoded by 1590_._142_._peg_._1499 or 1590_._142_._peg_._2592 or 1590_._142_._peg_._2738 or 1590_._142_._peg_._308 or 1590_._142_._peg_._3229.
- NAD + Choline <-> NADH + H+ + Betaine aldehyde in the cytosol. choline dehydrogenase (EC 1.1.1.1), encoded by 1590_._142_._peg_._1499 or 1590_._142_._peg_._2592 or 1590_._142_._peg_._2738 or 1590_._142_._peg_._308 or 1590_._142_._peg_._3229.
- H2O + Cystathionine -> NH3 + L-Cysteine + 2-Oxobutyrate in the cytosol. L-cystathionine cysteine-lyase (deaminating; 2-oxobutanoate-forming) (EC 4.4.1.1), encoded by 1590_._142_._peg_._240.
- L-Serine + H+ + H2S <-> H2O + L-Cysteine in the cytosol. L-serine hydro-lyase (adding hydrogen sulfide, L-cysteine-forming) (EC 4.2.1.22), encoded by 1590_._142_._peg_._241.
- D-Serine -> NH3 + Pyruvate in the cytosol. D-serine ammonia-lyase (EC 4.3.1.18), encoded by 1590_._142_._peg_._2508.
- L-Serine -> NH3 + Pyruvate in the cytosol. L-serine ammonia-lyase (EC 4.2.1.13, 4.3.1.17, 4.3.1.19), encoded by 1590_._142_._peg_._451 and 1590_._142_._peg_._452.
- H2O + Glycine + 5-10-Methylenetetrahydrofolate <-> L-Serine + Tetrahydrofolate in the cytosol. 5,10-Methylenetetrahydrofolate:glycine hydroxymethyltransferase (EC 2.1.2.1), encoded by 1590_._142_._peg_._2187.
- L-Serine + Indoleglycerol phosphate -> H2O + L-Tryptophan + Glyceraldehyde3-phosphate in the cytosol. L-serine hydro-lyase [adding 1-C-(indol-3-yl)glycerol 3-phosphate; L-tryptophan and glyceraldehyde-3-phosphate-forming] (EC 4.2.1.20), encoded by 1590_._142_._peg_._1494 and 1590_._142_._peg_._1495.
- Tetrahydrofolate + S-Aminomethyldihydrolipoylprotein -> NH3 + 5-10-Methylenetetrahydrofolate + Dihydrolipolprotein in the cytosol. S-aminomethyldihydrolipoylprotein:(6S)-tetrahydrofolate aminomethyltransferase (ammonia-forming) (EC 2.1.2.10), encoded by 1590_._142_._peg_._2459.

Genes: 1590_._142_._peg_._451, 1590_._142_._peg_._452, 1590_._142_._peg_._2124, 1590_._142_._peg_._906, 1590_._142_._peg_._478, 1590_._142_._peg_._2924, 1590_._142_._peg_._2187, 1590_._142_._peg_._2318, 1590_._142_._peg_._516, 1590_._142_._peg_._2348, 1590_._142_._peg_._645, 1590_._142_._peg_._517, 1590_._142_._peg_._3121, 1590_._142_._peg_._1499, 1590_._142_._peg_._2592, 1590_._142_._peg_._2738, 1590_._142_._peg_._308, 1590_._142_._peg_._3229, 1590_._142_._peg_._2493, 1590_._142_._peg_._241, 1590_._142_._peg_._194, 1590_._142_._peg_._2520, 1590_._142_._peg_._2459, 1590_._142_._peg_._240, 1590_._142_._peg_._2508, 1590_._142_._peg_._1494, 1590_._142_._peg_._1495, 1590_._142_._peg_._195